unknown_taxon_SEED_model (freiburgermsu/CommScores): Aminobenzoate degradation
Organism: an organism or community that the file does not name
3 reactions and 6 genes.
The model file names no subsystems; reactions are grouped by the subsystem or pathway that their identifiers have in BiGG, VMH, KEGG or MetaCyc, so a group may be only a fragment of its pathway.

reaction | equation | compartment | EC | gene rule | PMID
rxn03586_c0: vanillate:oxygen oxidoreductase (demethylating) | NADH + O2 + H+ + Vanillate => H2O + NAD + Formaldehyde + Protocatechuate | cytosol | 1.14.13.82 | SF1_S9_assembly.RAST.CDS.1320 or SF1_S9_assembly.RAST.CDS.1320_mRNA | -
rxn03869_c0: Acylamide aminohydrolase | H2O + Benzamide => NH3 + Benzoate | cytosol | 3.5.1.4 | SF1_S9_assembly.RAST.CDS.4631 or SF1_S9_assembly.RAST.CDS.4631_mRNA | -
rxn02166_c0: 4-Nitrophenyl phosphate phosphohydrolase | H2O + 4-Nitrophenyl phosphate => Phosphate + PNP | cytosol | 3.1.3.1, 3.1.3.2, 3.1.3.41 | SF1_S9_assembly.RAST.CDS.107 or SF1_S9_assembly.RAST.CDS.107_mRNA | -